# Oxidative phosphorylation - Methanococcus maripaludis C6
KEGG pathway mmx00190
Organism: Methanococcus maripaludis C6 (Prokaryotes > Archaea > Methanobacteriota > Methanococcus)
The steps and any description are KEGG's general ones. This genome's genes are matched to them by orthology.
Class: Metabolism > Energy metabolism

Genes:
- MmarC6_1615: ATP synthase,
- MmarC6_1614: H+transporting two-sector ATPase alpha/beta subunit central region [K02118]
- MmarC6_1617: ATP synthase A1,

Modules complete in this genome:
- V/A-type ATPase, prokaryotes (M00159)
